Nitrogen metabolism - Pantoea sp. X85
KEGG pathway pane00910
Organism: Pantoea sp. X85 (Prokaryotes > Bacteria > Enterobacteria > Pantoea)
Genes are placed on KEGG's reference pathway by orthology. The organism may not use every step.
Only part of this genome's gene assignments is listed here.
Class: Metabolism > Energy metabolism

Assimilatory nitrate reduction, nitrate => ammonia (module M00531, complete in this genome):
(1) Nitrate <=> Nitrite. Nitrite + Acceptor + H2O <=> Nitrate + Reduced acceptor (R00798, EC 1.7.99.-). Catalysed by nitrate reductase (cytochrome): napA (P6287_14105); nitrate reductase (cytochrome), electron transfer subunit: napB (P6287_14100).
(2) Nitrite => Ammonia. Ammonia + 3 NAD+ + 2 H2O <=> Nitrite + 3 NADH + 3 H+ (R00787, EC 1.7.1.15, 1.7.1.4). Catalysed by nitrite reductase [NAD(P)H]: nirB (P6287_11090); nitrite reductase (NADH) large subunit: nirB (P6287_17820); nitrite reductase (NADH) small subunit: nirD (P6287_17825). Alternatively: Ammonia + 3 NADP+ + 2 H2O <=> Nitrite + 3 NADPH + 3 H+ (R00789, EC 1.7.1.4). Catalysed by nitrite reductase [NAD(P)H]: nirB.

Further reactions:
  Nitrate => Nitrite. 2 Ferrocytochrome + Nitrate <=> 2 Ferricytochrome + Nitrite + H2O (R03071, EC 1.9.6.1). Catalysed by nitrate reductase (cytochrome): napA.
  Ammonia => L-Glutamine. ATP + L-Glutamate + Ammonia <=> ADP + Orthophosphate + L-Glutamine (R00253, EC 6.3.1.2). Catalysed by glutamine synthetase: glnA (P6287_19425).
  CO2 => HCO3-. HCO3- + H+ <=> CO2 + H2O (R10092, EC 4.2.1.1). Catalysed by carbonic anhydrase: P6287_06575; carbonic anhydrase: P6287_17350.

Other genes on the map:
  P6287_11105: CmpA/NrtA family ABC transporter substrate-binding protein [K15576]
  ntrB (P6287_11100): nitrate/nitrite transport system permease protein [K15577]

Modules complete in this genome:
  Assimilatory nitrate reduction, nitrate => ammonia (M00531)
  Dissimilatory nitrate reduction, nitrate => ammonia (M00530)
